De Novo Triacylglycerol Biosynthesis TG(10:0/a-25:0/8:0) (SMP0032048, PW032947)

Organism: Homo sapiens
Category: Metabolite Pathway / Metabolic

Description
A triglyceride (TG, triacylglycerol, TAG, or triacylglyceride) is an ester derived from glycerol and three fatty acids. Triglycerides are the main constituents of body fat in humans and other animals, as well as vegetable fat. They are also present in the blood to enable the bidirectional transference of adipose fat and blood glucose from the liver, and are a major component of human skin oils. (Wikipedia) De novo biosynthesis of triglycerides is also known as the phosphatidic acid pathway, and it is mainly associated with the liver and adipose tissue. All membrane-localized enzymes are coloured dark green in the image. First, dihydroxyacetone phosphate (or glycerone phosphate) from glycolysis is used by the cytosolic enzyme glycerol-3-phosphate dehydrogenase [NAD(+)] to synthesize sn-glycerol 3-phosphate. Second, the mitochondrial outer membrane enzyme glycerol-3-phosphate acyltransferase esterifies an acyl-group to the sn-1 position of sn-glycerol 3-phosphate to form 1-acyl-sn-glycerol 3-phosphate (lysophosphatidic acid or LPA). The next three steps are localized to the endoplasmic reticulum membrane. The enzyme 1-acyl-sn-glycerol-3-phosphate acyltransferase converts LPA into phosphatidic acid (1,2-diacyl-sn-glycerol 3-phosphate) by esterifying an acyl-group to the sn-2 position of the glycerol backbone. Next, magnesium-dependent phosphatidate phosphatase catalyzes the conversion of phosphatidic acid into diacylglycerol. Last, the enzyme diacylglycerol O-acyltransferase synthesizes triacylglycerol from diacylglycerol and a fatty acyl-CoA.

Reactions and transport
1. NADH + Dihydroxyacetone phosphate + Hydrogen Ion => NAD + Glycerol 3-phosphate; catalysed by Glycerol-3-phosphate dehydrogenase [NAD(+)], cytoplasmic (GPD1)
2. Decanoyl-CoA + Glycerol 3-phosphate => Coenzyme A + LPA(10:0/0:0); catalysed by Glycerol-3-phosphate acyltransferase 1, mitochondrial (GPAM)
3. Anteisopentacosanoyl-CoA + LPA(10:0/0:0) => Coenzyme A + PA(10:0/a-25:0); catalysed by 1-acyl-sn-glycerol-3-phosphate acyltransferase alpha (AGPAT1)
4. Water + PA(10:0/a-25:0) => DG(10:0/a-25:0/0:0) + Phosphate; catalysed by Phosphatidate phosphatase LPIN1 (LPIN1)
5. DG(10:0/a-25:0/0:0) + Octanoyl-CoA => Coenzyme A + TG(10:0/a-25:0/8:0); catalysed by Diacylglycerol O-acyltransferase 1 (DGAT1)

Linked pathways
Glycolysis via Dihydroxyacetone phosphate

Proteins
Glycerol-3-phosphate acyltransferase 1, mitochondrial (GPAM, Q9HCL2); Glycerol-3-phosphate dehydrogenase [NAD(+)], cytoplasmic (GPD1, P21695); 1-acyl-sn-glycerol-3-phosphate acyltransferase alpha (AGPAT1, Q99943); Diacylglycerol O-acyltransferase 1 (DGAT1, O75907); Phosphatidate phosphatase LPIN1 (LPIN1, Q14693)

Metabolites
Anteisopentacosanoyl-CoA; Coenzyme A; DG(10:0/a-25:0/0:0); Decanoyl-CoA; Dihydroxyacetone phosphate; Glycerol 3-phosphate; Hydrogen Ion; LPA(10:0/0:0); NAD; NADH; Octanoyl-CoA; PA(10:0/a-25:0); Phosphate; TG(10:0/a-25:0/8:0); Water

References
PMID 18238778, PMID 21873652, PMID 16214399, PMID 8944226, PMID 24549054, PMID 7772607, PMID 14702039, PMID 17974005